SRR9220159.asm1 (Gibbons-Lab/2021_microbiome_course_data): Fatty Acid Metabolism
Organism: an organism or community that the file does not name
141 reactions and 19 genes.
The model file names no subsystems; reactions are grouped by the subsystem or pathway that their identifiers have in BiGG, VMH, KEGG or MetaCyc, so a group may be only a fragment of its pathway.

1. 3R 3 Hydroxypentanoyl CoA reductase (3HPTNCOAR)
   3-Hydroxypentoyl-CoA + NADP+ -> 3 Oxopentanoyl CoA + H+ + NADPH  (cytosol)
   Genes: k141_113_76

2. 3 Oxopentanoyl CoA thiolase (KAT33)
   3 Oxopentanoyl CoA + CoA -> Acetyl-CoA + Propanoyl-CoA  (cytosol)
   Genes: k141_113_75

3. Fatty acid synthase  n C80   lumped reaction (FAS80_L), EC 2.3.1.85
   Acetyl-CoA + 8 H+ + 3 Malonyl CoA + 6 NADPH -> 3 CO2 + 4 CoA + 2 H2O + 6 NADP+ + Octanoate (n-C8:0)  (cytosol)
   Genes: k141_42_100 and k141_78_20

4. Fatty acid synthase  n C100 (FAS100), EC 2.3.1.85
   3 H+ + Malonyl CoA + 2 NADPH + Octanoate (n-C8:0) -> CO2 + CoA + Decanoate (n-C10:0) + H2O + 2 NADP+  (cytosol)
   Genes: k141_42_100 and k141_78_20

5. Fatty acid synthase  n C120 (FAS120), EC 2.3.1.85
   Decanoate (n-C10:0) + 3 H+ + Malonyl CoA + 2 NADPH -> CO2 + CoA + Dodecanoate (n-C12:0) + H2O + 2 NADP+  (cytosol)
   Genes: k141_42_100 and k141_78_20

6. Fatty acid synthase  n C140 (FAS140), EC 2.3.1.85
   Dodecanoate (n-C12:0) + 3 H+ + Malonyl CoA + 2 NADPH -> CO2 + CoA + H2O + 2 NADP+ + Tetradecanoate (n-C14:0)  (cytosol)
   Genes: k141_47_50 or (k141_42_100 and k141_78_20)

7. Fatty acid oxidation (tetradecanoate) (FAO1)
   ATP + 7 CoA + 6 FAD + 6 H2O + 6 NAD+ + Tetradecanoate (n-C14:0) -> 7 Acetyl-CoA + AMP + 6 FADH2 + 6 H+ + 6 NADH + Diphosphate  (cytosol)
   Genes: k141_201_17 and k141_262_5 and k141_262_7

8. Fatty acid synthase  n C160 (FAS160), EC 2.3.1.85
   3 H+ + Malonyl CoA + 2 NADPH + Tetradecanoate (n-C14:0) -> CO2 + CoA + H2O + Hexadecanoate (n-C16:0) + 2 NADP+  (cytosol)
   Genes: k141_42_100 and k141_78_20

9. Fatty acid oxidation (n-C16:0) (FAO2)
   ATP + 8 CoA + 7 FAD + 7 H2O + Hexadecanoate (n-C16:0) + 7 NAD+ -> 8 Acetyl-CoA + AMP + 7 FADH2 + 7 H+ + 7 NADH + Diphosphate  (cytosol)
   Genes: k141_201_17 and k141_262_5 and k141_262_7

10. Fatty acid synthase  n C180 (FAS180), EC 2.3.1.85
   3 H+ + Hexadecanoate (n-C16:0) + Malonyl CoA + 2 NADPH -> CO2 + CoA + H2O + 2 NADP+ + Octadecanoate (n-C18:0)  (cytosol)
   Genes: k141_42_100 and k141_78_20

11. Fatty acid oxidation (octadecanoate) (FAO3)
   ATP + 9 CoA + 8 FAD + 8 H2O + 8 NAD+ + Octadecanoate (n-C18:0) -> 9 Acetyl-CoA + AMP + 8 FADH2 + 8 H+ + 8 NADH + Diphosphate  (cytosol)
   Genes: k141_201_17 and k141_262_5 and k141_262_7

12. Fatty acid synthase  n C181 (FAS181)
   4 H+ + Hexadecanoate (n-C16:0) + Malonyl CoA + 3 NADPH + O2 -> CO2 + CoA + 3 H2O + 3 NADP+ + Octadecenoate (n-C18:1)  (cytosol)
   Genes: k141_42_100 and k141_78_20

13. FAO10
   ATP + 9 CoA + 7 FAD + 8 H2O + 8 NAD+ + Octadecenoate (n-C18:1) -> 9 Acetyl-CoA + AMP + 7 FADH2 + 8 H+ + 8 NADH + Diphosphate  (cytosol)
   Genes: k141_201_17 and k141_262_5 and k141_262_7

14. Fatty acid synthase  n C161 (FAS161)
   4 H+ + Malonyl CoA + 3 NADPH + O2 + Tetradecanoate (n-C14:0) -> CO2 + CoA + 3 H2O + Hexadecenoate (n-C16:1) + 3 NADP+  (cytosol)
   Genes: k141_42_100 and k141_78_20

15. FAO11
   ATP + 8 CoA + 6 FAD + 7 H2O + Hexadecenoate (n-C16:1) + 7 NAD+ -> 8 Acetyl-CoA + AMP + 6 FADH2 + 7 H+ + 7 NADH + Diphosphate  (cytosol)
   Genes: k141_201_17 and k141_262_5 and k141_262_7

16. Long-Chain-Fatty-Acid Coenzyme A Ligase (HMR_0188)
   ATP + CoA + Dodecanoate (n-C12:0) -> AMP + Dodecanoyl-CoA (n-C12:0CoA) + Diphosphate  (cytosol)
   Genes: k141_101_9 or k141_106_25 or k141_212_20 or k141_78_17

17. Acyl CoA dehydrogenase  acyl CoA dehydrogenase  oleicyl CoA   C181d9 (ACOAD26f)
   FAD + Octadecenoyl-CoA (n-C18:1CoA) <-> FADH2 + Trans cis octadeca 2 9 dienoyl CoA  (cytosol)
   Genes: k141_227_37

18. 3 hydroxyacyl CoA dehydratase  3 hydroxy  9Z  octadecenyl CoA (ECOAH29)
   S 3 hydroxy 9Z octadecenyl CoA <-> H2O + Trans cis octadeca 2 9 dienoyl CoA  (cytosol)
   Genes: k141_113_76 or k141_262_9

19. 3 hydroxyacyl CoA dehydratase  3 hydroxy  11Z  octadecenyl CoA (ECOAH25)
   3 hydroxy 11Z octadecenyl CoA <-> H2O + Trans cis octadeca 2 11 dienoyl CoA  (cytosol)
   Genes: k141_113_76 or k141_262_9

20. Acyl CoA dehydrogenase  vaccenyl CoA (ACOAD22f)
   FAD + Vaccenyl coenzyme A <-> FADH2 + Trans cis octadeca 2 11 dienoyl CoA  (cytosol)
   Genes: k141_227_37

21. 3 hydroxyacyl CoA dehydratase  3 hydroxy  9Z  hexadecenyl CoA (ECOAH26)
   S 3 hydroxy 9Z hexadecenyl CoA <-> H2O + (E)-hexadec-2-enoyl-CoA  (cytosol)
   Genes: k141_113_76 or k141_262_9

22. Acyl CoA dehydrogenase  cis hexadec 9 enoyl CoA (ACOAD23f)
   FAD + Hexadecenoyl-CoA (n-C16:1CoA) <-> FADH2 + (E)-hexadec-2-enoyl-CoA  (cytosol)
   Genes: k141_227_37

23. 3 hydroxyacyl CoA dehydratase  3 hydroxy  7Z  tetradecenyl CoA (ECOAH27)
   S 3 hydroxy 7Z tetradecenyl CoA <-> H2O + Trans cis tetradeca 2 7 dienoyl CoA  (cytosol)
   Genes: k141_113_76 or k141_262_9

24. Acyl CoA dehydrogenase  cis tetradec 7 enoyl CoA (ACOAD24f)
   FAD + Tetradecenoyl-CoA (n-C14:1CoA) <-> FADH2 + Trans cis tetradeca 2 7 dienoyl CoA  (cytosol)
   Genes: k141_227_37

25. 3 hydroxyacyl CoA dehydratase  3 hydroxy  5Z  dodedecenyl CoA (ECOAH28)
   S 3 hydroxy 5Z dodedecenyl CoA <-> Trans cis dodedeca 2 5 dienoyl CoA + H2O  (cytosol)
   Genes: k141_113_76 or k141_262_9

26. Acyl CoA dehydrogenase  cis dodedec 5 enoyl CoA  C121d5 (ACOAD25f)
   Cis dodedec 5 enoyl CoA + FAD + H+ <-> Trans cis dodedeca 2 5 dienoyl CoA + FADH2  (cytosol)
   Genes: k141_227_37

27. 3 hydroxyacyl CoA dehydratase  3 hydroxy  7Z  hexadecenyl CoA (ECOAH30)
   S 3 hydroxy 7Z hexadecenyl CoA <-> H2O + Trans cis hexadeca 2 7 dienoyl CoA  (cytosol)
   Genes: k141_113_76 or k141_262_9

28. Acyl CoA dehydrogenase  cis hexadec 7 enoyl CoA (ACOAD27f)
   FAD + Cis hexadec 7 enoyl CoA <-> FADH2 + Trans cis hexadeca 2 7 dienoyl CoA  (cytosol)
   Genes: k141_227_37

29. 3 hydroxyacyl CoA dehydratase  3 hydroxy  5Z  tetradecenyl CoA (ECOAH31)
   3-hydroxy-(5Z)-dodecenoyl-CoA <-> H2O + Trans cis tetradeca 2 5 dienoyl CoA  (cytosol)
   Genes: k141_113_76 or k141_262_9

30. Acyl CoA dehydrogenase  cis tetradec 5 enoyl CoA (ACOAD28f)
   FAD + Cis tetradec 5 enoyl CoATetradecenoyl CoA n C141d5CoA <-> FADH2 + Trans cis tetradeca 2 5 dienoyl CoA  (cytosol)
   Genes: k141_227_37

31. 3 hydroxyacyl CoA dehydratase  3 hydroxy  6Z  octadecenyl CoA (ECOAH32)
   S 3 hydroxy 6Z octadecenyl CoA <-> H2O + Trans cis octadeca 2 6 dienoyl CoA  (cytosol)
   Genes: k141_113_76 or k141_262_9

32. Acyl CoA dehydrogenase  petroselenyl CoA (ACOAD29f)
   FAD + Petroselenic coenzyme A + 2 H+ <-> FADH2 + Trans cis octadeca 2 6 dienoyl CoA  (cytosol)
   Genes: k141_227_37

33. 3 hydroxyacyl CoA dehydratase  3 hydroxy  4Z  hexadecenyl CoA (ECOAH33)
   S 3 hydroxy 4Z hexadecenyl CoA <-> H2O + Trans cis hexadeca 2 4 dienoyl CoA  (cytosol)
   Genes: k141_113_76 or k141_262_9

34. Acyl CoA dehydrogenase  cis hexadec 4 enoyl CoA (ACOAD30f)
   FAD + Cis hexadec 4 enoyl CoA + H+ <-> FADH2 + Trans cis hexadeca 2 4 dienoyl CoA  (cytosol)
   Genes: k141_227_37

35. 3 hydroxyacyl CoA dehydratase  3 hydroxy  9Z 12Z  octadec dienyl CoA (ECOAH34)
   S 3 hydroxy 9Z 12Z octadecedienyl CoA <-> H2O + Trans cis cis octadeca 2 9 12 trienoyl CoA  (cytosol)
   Genes: k141_113_76 or k141_262_9

36. Acyl CoA dehydrogenase  linoleic coenzyme A (ACOAD31f)
   FAD + Linoleic coenzyme A <-> FADH2 + Trans cis cis octadeca 2 9 12 trienoyl CoA + 2 H+  (cytosol)
   Genes: k141_227_37

37. 3 hydroxyacyl CoA dehydratase  3 hydroxy  7Z 10Z  hexadec dienyl CoA (ECOAH35)
   3-hydroxy-(7Z,10Z)-hexadecadienoyl-CoA <-> H2O + Trans cis cis hexadeca 2 7 10 trienoyl CoA  (cytosol)
   Genes: k141_113_76 or k141_262_9

38. Acyl CoA dehydrogenase  cis cis hexadec 7 10 dienoyl CoA (ACOAD32f)
   FAD + Cis cis hexadec 7 10 dienoyl CoA <-> FADH2 + Trans cis cis hexadeca 2 7 10 trienoyl CoA  (cytosol)
   Genes: k141_227_37

39. 3 hydroxyacyl CoA dehydratase  3 hydroxy  5Z 8Z  tetradec dienyl CoA (ECOAH36)
   S 3 hydroxy 5Z 8Z tetradecedienyl CoA <-> H2O + Trans cis cis tetradec 2 5 8 trienoyl CoA  (cytosol)
   Genes: k141_113_76 or k141_262_9

40. Acyl CoA dehydrogenase  cis cis tetradec 5 8 dienoyl CoA (ACOAD33f)
   FAD + Cis cis tetradec 5 8 dienoyl CoA <-> FADH2 + Trans cis cis tetradec 2 5 8 trienoyl CoA  (cytosol)
   Genes: k141_227_37

41. 3 hydroxyacyl CoA dehydratase  3 hydroxy  6Z  dodedecenyl CoA (ECOAH37)
   S 3 hydroxy 6Z dodedecenyl CoA <-> Trans cis dodedec 2 6 dienoyl CoA + H2O  (cytosol)
   Genes: k141_113_76 or k141_262_9

42. 3 hydroxyacyl CoA dehydratase  3 hydroxy  4Z  decenyl CoA (ECOAH38)
   3 Hydroxy 4Z decenoyl CoA <-> 2 trans 4 cis decadienoyl CoA + H2O  (cytosol)
   Genes: k141_113_76 or k141_262_9

43. 2 4 dienoyl CoA reductase (24DECOAR)
   2 trans 4 cis decadienoyl CoA + H+ + NADPH -> Trans-Dec-2-enoyl-CoA + NADP+  (cytosol)
   Genes: k141_88_14

44. Acyl CoA dehydrogenase  4 cis decenoyl CoA (ACOAD34f)
   4 cis decenoyl CoA + FAD + 2 H+ <-> 2 trans 4 cis decadienoyl CoA + FADH2  (cytosol)
   Genes: k141_227_37

45. Fatty acid  CoA ligase  tetradecenoate (FACOAL141), EC 6.2.1.3
   ATP + CoA + Tetradecenoate (n-C14:1) -> AMP + Diphosphate + Tetradecenoyl-CoA (n-C14:1CoA)  (cytosol)
   Genes: k141_101_9 or k141_106_25 or k141_212_20 or k141_78_17

46. Fatty acid CoA ligase  octadecenoate transport via vectoral Co A coupling (FACOAL181d11tpp)
   ATP [cytosol] + CoA [cytosol] + H+ [periplasm] + Vaccenic acid [periplasm] -> AMP [cytosol] + H+ [cytosol] + Diphosphate [cytosol] + Vaccenyl coenzyme A [cytosol]
   Genes: k141_101_9 or k141_258_96

47. Palmitoyl Coenzyme A Hydrolase (HMR_0260)
   H2O + Vaccenyl coenzyme A -> CoA + H+ + Vaccenic acid  (cytosol)
   Genes: k141_60_45

48. Fatty acid CoA ligase  petroselenic acid transport via vectoral Co A coupling (FACOAL181d6t2pp)
   ATP [cytosol] + CoA [cytosol] + H+ [periplasm] + Petroselaidic acid [periplasm] -> AMP [cytosol] + H+ [cytosol] + Diphosphate [cytosol] + Petroselenic coenzyme A [cytosol]
   Genes: k141_101_9 or k141_258_96

49. Fatty acid CoA ligase  linoleic acid transport via vectoral Co A coupling (FACOAL182t2pp)
   ATP [cytosol] + CoA [cytosol] + H+ [periplasm] + Linoleic acid (all cis C18:2) n-6 [periplasm] -> AMP [cytosol] + H+ [cytosol] + Linoleic coenzyme A [cytosol] + Diphosphate [cytosol]
   Genes: k141_101_9 or k141_258_96

50. Linoleoyl-CoA hydrolase (18:2(9Z,12Z)) (FACOAE1829Z12Z), EC 3.1.2.2
   H2O + Linoleic coenzyme A -> CoA + H+ + Linoleic acid (all cis C18:2) n-6  (cytosol)
   Genes: k141_60_45

51. Fatty acid  CoA ligase  hexanoate (FACOAL60i)
   ATP + CoA + Hexanoate (n-C6:0) -> AMP + Hexanoyl-CoA (n-C6:0CoA) + Diphosphate  (cytosol)
   Genes: k141_101_9

52. Fatty acid  CoA ligase  heptanoate transport via vectoral Co A coupling (FACOAL70t2pp)
   ATP [cytosol] + CoA [cytosol] + H+ [periplasm] + Heptanoate [periplasm] -> AMP [cytosol] + H+ [cytosol] + Heptanoyl-COA [cytosol] + Diphosphate [cytosol]
   Genes: k141_101_9 or k141_258_96

53. Acyl CoA dehydrogenase  heptanoyl CoA (ACOAD10f)
   FAD + Heptanoyl-COA + 2 H+ <-> FADH2 + Hep 2 enoyl CoA  (cytosol)
   Genes: k141_227_37

54. 3 hydroxyacyl CoA dehydratase  3 hydroxyheptanoyl CoA (ECOAH14)
   H2O + Hep 2 enoyl CoA <-> 3 Hydroxyheptanoyl CoA  (cytosol)
   Genes: k141_113_76 or k141_262_9

55. 3 hydroxyacyl CoA dehydrogenase   3 oxoheptaryl CoA (HACD10i)
   3 Hydroxyheptanoyl CoA + NAD+ -> 3 oxoheptanoyl CoA + H+ + NADH  (cytosol)
   Genes: k141_113_76 or k141_206_69

56. Acetyl CoA C acyltransferase  3 oxoheptaryl CoA (KAT10)
   3 oxoheptanoyl CoA + CoA -> Acetyl-CoA + Pentanoyl-CoA  (cytosol)
   Genes: k141_113_75 or k141_129_125

57. Fatty acid CoA thioesterase  pentanoate (FACOAE50)
   H2O + Pentanoyl-CoA -> CoA + H+ + Pentanoate  (cytosol)
   Genes: k141_60_45

58. Fatty acid  CoA ligase  pentanoate (FACOAL50i)
   ATP + CoA + Pentanoate -> AMP + Diphosphate + Pentanoyl-CoA  (cytosol)
   Genes: k141_101_9

59. Fatty acid CoA thioesterase  heptanoate (FACOAE70)
   H2O + Heptanoyl-COA -> CoA + H+ + Heptanoate  (cytosol)
   Genes: k141_60_45

60. Acyl-CoA synthetase (7:0) (FACOAL_70_c)
   ATP + CoA + Heptanoate -> AMP + Heptanoyl-COA + Diphosphate  (cytosol)
   Genes: k141_101_9

61. Fatty acid  CoA ligase  nonanoic acid transport via vectoral Co A coupling (FACOAL90t2pp)
   ATP [cytosol] + CoA [cytosol] + H+ [periplasm] + Nonanoate [periplasm] -> AMP [cytosol] + H+ [cytosol] + Nonanoyl CoA [cytosol] + Diphosphate [cytosol]
   Genes: k141_101_9 or k141_258_96

62. Acyl CoA dehydrogenase  nonanoyl CoA (ACOAD11f)
   FAD + Nonanoyl CoA <-> FADH2 + Nona 2 enoyl CoA + 2 H+  (cytosol)
   Genes: k141_227_37

63. 3 hydroxyacyl CoA dehydratase  3 hydroxynonanoyl CoA (ECOAH15)
   H2O + Nona 2 enoyl CoA <-> 3 Hydroxynonanoyl CoA  (cytosol)
   Genes: k141_113_76 or k141_262_9

64. 3 hydroxyacyl CoA dehydrogenase  3 oxononaryl CoA (HACD11i)
   3 Hydroxynonanoyl CoA + NAD+ -> 3 Oxononanoyl CoA + H+ + NADH  (cytosol)
   Genes: k141_113_76 or k141_206_69

65. Acetyl CoA C acyltransferase  3 oxononaryl CoA (KAT11)
   3 Oxononanoyl CoA + CoA -> Acetyl-CoA + Heptanoyl-COA  (cytosol)
   Genes: k141_113_75 or k141_129_125

66. Fatty acid CoA thioesterase  nonanoate (FACOAE90)
   H2O + Nonanoyl CoA -> CoA + H+ + Nonanoate  (cytosol)
   Genes: k141_60_45

67. Fatty acid  CoA ligase  nonanoic acid (FACOAL90i)
   ATP + CoA + Nonanoate -> AMP + Nonanoyl CoA + Diphosphate  (cytosol)
   Genes: k141_101_9

68. Fatty acid  CoA ligase  Phenyl decanoate transport via vectoral Co A coupling (FACOALP100t2pp)
   ATP [cytosol] + CoA [cytosol] + H+ [periplasm] + 10 Phenyldecanoic acid [periplasm] -> AMP [cytosol] + H+ [cytosol] + Phenyl Decanoyl CoA Phe C100CoA [cytosol] + Diphosphate [cytosol]
   Genes: k141_101_9 or k141_258_96

69. Acyl CoA dehydrogenase  Phenyldecanoyl CoA (ACOAD12f)
   FAD + Phenyl Decanoyl CoA Phe C100CoA + 2 H+ <-> FADH2 + Phenyl deca 2 enoyl CoA  (cytosol)
   Genes: k141_227_37

70. 3 hydroxyacyl CoA dehydratase  3 hydroxyphenyldecanoyl CoA (ECOAH16)
   H2O + Phenyl deca 2 enoyl CoA <-> 3 Hydroxyphenyldecanoyl CoA  (cytosol)
   Genes: k141_113_76 or k141_262_9

71. 3 hydroxyacyl CoA dehydrogenase  3 oxophenydecanoyl CoA (HACD12i)
   3 Hydroxyphenyldecanoyl CoA + NAD+ -> 3 Oxophenyldecanoyl CoA + H+ + NADH  (cytosol)
   Genes: k141_113_76

72. Acetyl CoA C acyltransferase  3 oxophenyldecanoyl CoA (KAT12)
   3 Oxophenyldecanoyl CoA + CoA -> Acetyl-CoA + Phenyl Octanoyl CoA Phe C80CoA  (cytosol)
   Genes: k141_113_75

73. Acyl CoA dehydrogenase  Phenyloctanoyl CoA (ACOAD14f)
   FAD + Phenyl Octanoyl CoA Phe C80CoA + 2 H+ <-> FADH2 + Phenyl octa 2 enoyl CoA  (cytosol)
   Genes: k141_227_37

74. 3 hydroxyacyl CoA dehydratase  3 hydroxyphenyloctanoyl CoA (ECOAH18)
   H2O + Phenyl octa 2 enoyl CoA <-> 3 Hydroxyphenyloctanoyl CoA  (cytosol)
   Genes: k141_113_76 or k141_262_9

75. 3 hydroxyacyl CoA dehydrogenase  3 oxophenyoctanoyl CoA (HACD14i)
   3 Hydroxyphenyloctanoyl CoA + NAD+ -> 3 Oxophenyloctanoyl CoA + H+ + NADH  (cytosol)
   Genes: k141_113_76

76. Acetyl CoA C acyltransferase  3 oxophenyloctanoyl CoA (KAT14)
   3 Oxophenyloctanoyl CoA + CoA -> Acetyl-CoA + Phenyl Hexanoyl CoA Phe C160CoA  (cytosol)
   Genes: k141_113_75

77. Acyl CoA dehydrogenase  Phenylhexanoyl CoA (ACOAD16f)
   FAD + Phenyl Hexanoyl CoA Phe C160CoA + 2 H+ <-> FADH2 + Phenyl hexa 2 enoyl CoA  (cytosol)
   Genes: k141_227_37

78. 3 hydroxyacyl CoA dehydratase  3 hydroxyphenylhexanoyl CoA (ECOAH20)
   H2O + Phenyl hexa 2 enoyl CoA <-> 3 Hydroxyphenylhexanoyl CoA  (cytosol)
   Genes: k141_113_76 or k141_262_9

79. 3 hydroxyacyl CoA dehydrogenase  3 oxophenyhexanoyl CoA (HACD16i)
   3 Hydroxyphenylhexanoyl CoA + NAD+ -> 3 Oxophenylhexanoyl CoA + H+ + NADH  (cytosol)
   Genes: k141_113_76

80. Acetyl CoA C acyltransferase  3 oxophenylhexanoyl CoA (KAT16)
   3 Oxophenylhexanoyl CoA + CoA -> Acetyl-CoA + 4 Phenyl butyryl CoA Phe C4CoA  (cytosol)
   Genes: k141_113_75

81. Acyl CoA dehydrogenase  Phenylbutyryl CoA (ACOAD18f)
   FAD + 4 Phenyl butyryl CoA Phe C4CoA + 2 H+ <-> FADH2 + 4 Phenyl but 2 enoyl CoA  (cytosol)
   Genes: k141_227_37

82. 3 hydroxyacyl CoA dehydratase  3 hydroxyphenylbutyryl CoA (ECOAH22)
   H2O + 4 Phenyl but 2 enoyl CoA <-> 3 Hydroxyphenylbutanoyl CoA  (cytosol)
   Genes: k141_113_76 or k141_262_9

83. 3 hydroxyacyl CoA dehydrogenase  3 oxophenybutyryl CoA (HACD18i)
   3 Hydroxyphenylbutanoyl CoA + NAD+ -> 3 Oxophenylbutanoyl CoA + H+ + NADH  (cytosol)
   Genes: k141_113_76

84. Acetyl CoA C acyltransferase  3 oxophenylbutyryl CoA (KAT18)
   3 Oxophenylbutanoyl CoA + CoA -> Acetyl-CoA + Phenylacetyl-CoA  (cytosol)
   Genes: k141_113_75

85. Fatty acid  CoA ligase  Phenyl pentanoate transport via vectoral Co A coupling (FACOALP50t2pp)
   ATP [cytosol] + CoA [cytosol] + H+ [periplasm] + 5 phenylvaleric acid [periplasm] -> AMP [cytosol] + H+ [cytosol] + Diphosphate [cytosol] + Phenyl Pentanoyl CoA Phe C50CoA [cytosol]
   Genes: k141_101_9 or k141_258_96

86. Acyl CoA dehydrogenase  Phenylpentanoyl CoA (ACOAD17f)
   FAD + Phenyl Pentanoyl CoA Phe C50CoA + 2 H+ <-> FADH2 + Phenyl pent 2 enoyl CoA  (cytosol)
   Genes: k141_227_37

87. 3 hydroxyacyl CoA dehydratase  3 hydroxyphenylpentanoyl CoA (ECOAH21)
   H2O + Phenyl pent 2 enoyl CoA <-> 3 Hydroxyphenylpentanoyl CoA  (cytosol)
   Genes: k141_113_76 or k141_262_9

88. 3 hydroxyacyl CoA dehydrogenase  3 oxophenypentanoyl CoA (HACD17i)
   3 Hydroxyphenylpentanoyl CoA + NAD+ -> 3 Oxophenylpentanoyl CoA + H+ + NADH  (cytosol)
   Genes: k141_113_76

89. Acetyl CoA C acyltransferase  3 oxophenylpentaoyl CoA (KAT17)
   3 Oxophenylpentanoyl CoA + CoA -> Acetyl-CoA + 3 Phenyl propionyl CoA Phe C30 CoA  (cytosol)
   Genes: k141_113_75

90. Acyl CoA dehydrogenase  Phenylpropionyl CoA (ACOAD19f)
   FAD + 3 Phenyl propionyl CoA Phe C30 CoA + 2 H+ <-> Cinnamoyl CoA + FADH2  (cytosol)
   Genes: k141_227_37

91. Cinnamoyl CoA Hydrolase (CINNMCOAH)
   Cinnamoyl CoA + H2O -> Trans-Cinnamate + CoA + H+  (cytosol)

92. Fatty acid  CoA ligase  Phenyl hexanoate transport via vectoral Co A coupling (FACOALP60t2pp)
   ATP [cytosol] + CoA [cytosol] + H+ [periplasm] + 6 Phenylhexanoic acid [periplasm] -> AMP [cytosol] + H+ [cytosol] + Phenyl Hexanoyl CoA Phe C160CoA [cytosol] + Diphosphate [cytosol]
   Genes: k141_101_9 or k141_258_96

93. Fatty acid  CoA ligase  Phenyl heptanoate transport via vectoral Co A coupling (FACOALP70t2pp)
   ATP [cytosol] + CoA [cytosol] + H+ [periplasm] + 7 Phenylheptanoic acid [periplasm] -> AMP [cytosol] + H+ [cytosol] + Phenyl Heptanoyl CoA Phe C70CoA [cytosol] + Diphosphate [cytosol]
   Genes: k141_101_9 or k141_258_96

94. Acyl CoA dehydrogenase  Phenylheptanoyl CoA (ACOAD15f)
   FAD + Phenyl Heptanoyl CoA Phe C70CoA + 2 H+ <-> FADH2 + Phenyl hepta 2 enoyl CoA  (cytosol)
   Genes: k141_227_37

95. 3 hydroxyacyl CoA dehydratase  3 hydroxyphenylheptanoyl CoA (ECOAH19)
   H2O + Phenyl hepta 2 enoyl CoA <-> 3 Hydroxyphenylheptanoyl CoA  (cytosol)
   Genes: k141_113_76 or k141_262_9

96. 3 hydroxyacyl CoA dehydrogenase  3 oxophenyheptanoyl CoA (HACD15i)
   3 Hydroxyphenylheptanoyl CoA + NAD+ -> 3 Oxophenylheptanoyl CoA + H+ + NADH  (cytosol)
   Genes: k141_113_76

97. Acetyl CoA C acyltransferase  3 oxophenylheptanoyl CoA (KAT15)
   3 Oxophenylheptanoyl CoA + CoA -> Acetyl-CoA + Phenyl Pentanoyl CoA Phe C50CoA  (cytosol)
   Genes: k141_113_75

98. Fatty acid  CoA ligase  Phenyl octanoate transport via vectoral Co A coupling (FACOALP80t2pp)
   ATP [cytosol] + CoA [cytosol] + H+ [periplasm] + 8 Phenyloctanoic acid [periplasm] -> AMP [cytosol] + H+ [cytosol] + Phenyl Octanoyl CoA Phe C80CoA [cytosol] + Diphosphate [cytosol]
   Genes: k141_101_9 or k141_258_96

99. Fatty acid  CoA ligase  Phenyl nonanoate transport via vectoral Co A coupling (FACOALP90t2pp)
   ATP [cytosol] + CoA [cytosol] + H+ [periplasm] + 9 Phenylnonanoic acid [periplasm] -> AMP [cytosol] + H+ [cytosol] + Phenyl nonanoyl CoA Phe C90CoA [cytosol] + Diphosphate [cytosol]
   Genes: k141_101_9 or k141_258_96

100. Acyl CoA dehydrogenase  Phenylnonanoyl CoA (ACOAD13f)
   FAD + Phenyl nonanoyl CoA Phe C90CoA + 2 H+ <-> FADH2 + Phenyl nona 2 enoyl CoA  (cytosol)
   Genes: k141_227_37

101. 3 hydroxyacyl CoA dehydratase  3 hydroxyphenylnonanoyl CoA (ECOAH17)
   H2O + Phenyl nona 2 enoyl CoA <-> 3 Hydroxyphenylnonanoyl CoA  (cytosol)
   Genes: k141_113_76 or k141_262_9

102. 3 hydroxyacyl CoA dehydrogenase  3 oxophenynonanoyl CoA (HACD13i)
   3 Hydroxyphenylnonanoyl CoA + NAD+ -> 3 Oxophenylnonanoyl CoA + H+ + NADH  (cytosol)
   Genes: k141_113_76

103. Acetyl CoA C acyltransferase  3 oxophenylnonanoyl CoA (KAT13)
   3 Oxophenylnonanoyl CoA + CoA -> Acetyl-CoA + Phenyl Heptanoyl CoA Phe C70CoA  (cytosol)
   Genes: k141_113_75

104. Fatty acid  CoA ligase  6 acetylthiohexanoate transport via vectoral Co A coupling (FACOALT60t2pp)
   6 acetylthiohexanoic acid [periplasm] + ATP [cytosol] + CoA [cytosol] + H+ [periplasm] -> 6 Acetylthiohexanoyl CoA [cytosol] + AMP [cytosol] + H+ [cytosol] + Diphosphate [cytosol]
   Genes: k141_101_9 or k141_258_96

105. Acyl CoA dehydrogenase  6 acetylthiohexanoyl CoA (ACOAD20f)
   6 Acetylthiohexanoyl CoA + FAD + 2 H+ <-> 6 acetylthiohex 2 enoyl CoA + FADH2  (cytosol)
   Genes: k141_227_37

106. 3 hydroxyacyl CoA dehydratase  3 hydroxy 6 acetylthiohexanoyl CoA (ECOAH23)
   6 acetylthiohex 2 enoyl CoA + H2O <-> 3 Hydroxy 6 acetylthiohexanoyl CoA  (cytosol)
   Genes: k141_113_76 or k141_262_9

107. 3 hydroxyacyl CoA dehydrogenase  3 oxo 6acetylthiohexanoyl CoA (HACD19i)
   3 Hydroxy 6 acetylthiohexanoyl CoA + NAD+ -> 3 Oxo 6 acetylthiohexanoyl CoA + H+ + NADH  (cytosol)
   Genes: k141_113_76 or k141_206_69

108. Acetyl CoA C acyltransferase  3 oxo 6 acetylthiohexanoyl CoA (KAT19)
   3 Oxo 6 acetylthiohexanoyl CoA + CoA -> 4 Acetylthiobutanoyl CoA + Acetyl-CoA  (cytosol)
   Genes: k141_113_75 or k141_129_125

109. Acyl CoA dehydrogenase  4 acetylthiobutanoyl CoA (ACOAD21f)
   4 Acetylthiobutanoyl CoA + FAD + 2 H+ <-> 4 acetylthiobut 2 enoyl CoA + FADH2  (cytosol)
   Genes: k141_227_37

110. 3 hydroxyacyl CoA dehydratase  3 hydroxy 4 acetylthiobutanoyl CoA (ECOAH24)
   4 acetylthiobut 2 enoyl CoA + H2O <-> 3 Hydroxy 4 acetylthiobutanyl CoA  (cytosol)
   Genes: k141_113_76 or k141_262_9

111. 3 hydroxyacyl CoA dehydrogenase  3 oxo  11Z  octadecenyl CoA (HACD20i)
   3 hydroxy 11Z octadecenyl CoA + NAD+ -> 3 oxo 11Z octadecenyl CoA + H+ + NADH  (cytosol)
   Genes: k141_113_76 or k141_206_69

112. Acetyl CoA C acyltransferase  cis hexadec 9 enoyl CoA (KAT20)
   3 oxo 11Z octadecenyl CoA + CoA -> Acetyl-CoA + Hexadecenoyl-CoA (n-C16:1CoA)  (cytosol)
   Genes: k141_113_75 or k141_129_125

113. 3 hydroxyacyl CoA dehydrogenase  3 oxo  9Z  hexadecenyl CoA (HACD21i)
   S 3 hydroxy 9Z hexadecenyl CoA + NAD+ -> 3 oxo 9Z hexadecenyl CoA + H+ + NADH  (cytosol)
   Genes: k141_113_76 or k141_206_69

114. Acetyl CoA C acyltransferase  cis tetradec 7 enoyl CoA (KAT21)
   3 oxo 9Z hexadecenyl CoA + CoA -> Acetyl-CoA + Tetradecenoyl-CoA (n-C14:1CoA)  (cytosol)
   Genes: k141_113_75 or k141_129_125

115. 3 hydroxyacyl CoA dehydrogenase  3 oxo  7Z  tetradecenyl CoA (HACD22i)
   S 3 hydroxy 7Z tetradecenyl CoA + NAD+ -> 3 oxo 7Z tetradecenyl CoA + H+ + NADH  (cytosol)
   Genes: k141_113_76 or k141_206_69

116. Acetyl CoA C acyltransferase  cis dodedec 5 enoyl CoA  C121d5 (KAT22)
   3 oxo 7Z tetradecenyl CoA + CoA -> Acetyl-CoA + Cis dodedec 5 enoyl CoA  (cytosol)
   Genes: k141_113_75 or k141_129_125

117. 3 hydroxyacyl CoA dehydrogenase  3 oxo  5Z  dodedecenyl CoA (HACD23i)
   S 3 hydroxy 5Z dodedecenyl CoA + NAD+ -> 3 oxo 5Z dodedecenyl CoA + H+ + NADH  (cytosol)
   Genes: k141_113_76 or k141_206_69

118. Acetyl CoA C acyltransferase  cis dec 3 enoyl CoA  C101d3 (KAT23)
   3 oxo 5Z dodedecenyl CoA + CoA -> Acetyl-CoA + 1-decanoyl-CoA  (cytosol)
   Genes: k141_113_75 or k141_129_125

119. Decenyl coa cis trans isomerization  cis dec 3 enoyl CoA (23CTI1)
   1-decanoyl-CoA -> Trans-Dec-2-enoyl-CoA + H+  (cytosol)
   Genes: k141_113_76

120. 3 hydroxyacyl CoA dehydrogenase  3 oxo  9Z  octadecenyl CoA (HACD24i)
   S 3 hydroxy 9Z octadecenyl CoA + NAD+ -> 3 oxo 9Z octadecenyl CoA + H+ + NADH  (cytosol)
   Genes: k141_113_76 or k141_206_69

121. Acetyl CoA C acyltransferase  cis hexadec 7 enoyl CoA (KAT24)
   3 oxo 9Z octadecenyl CoA + CoA -> Acetyl-CoA + Cis hexadec 7 enoyl CoA  (cytosol)
   Genes: k141_113_75 or k141_129_125

122. 3 hydroxyacyl CoA dehydrogenase  3 oxo  7Z  hexadecenyl CoA (HACD25i)
   S 3 hydroxy 7Z hexadecenyl CoA + NAD+ -> 3 oxo 7Z hexadecenyl CoA + H+ + NADH  (cytosol)
   Genes: k141_113_76 or k141_206_69

123. Acetyl CoA C acyltransferase  cis tetradec 5 enoyl CoA (KAT25)
   3 oxo 7Z hexadecenyl CoA + CoA -> Acetyl-CoA + Cis tetradec 5 enoyl CoATetradecenoyl CoA n C141d5CoA  (cytosol)
   Genes: k141_113_75 or k141_129_125

124. 3 hydroxyacyl CoA dehydrogenase  3 oxo  5Z  tetradecenyl CoA (HACD26i)
   3-hydroxy-(5Z)-dodecenoyl-CoA + NAD+ -> 3 oxo 5Z tetradecenyl CoA + H+ + NADH  (cytosol)
   Genes: k141_113_76 or k141_206_69

125. Acetyl CoA C acyltransferase  cis dodedec 3 enoyl CoA  C121d3 (KAT26)
   3 oxo 5Z tetradecenyl CoA + CoA -> Acetyl-CoA + Cis dodedec 3 enoyl CoAdodedecenoyl CoA n C121d3CoA  (cytosol)
   Genes: k141_113_75 or k141_129_125

126. Dodecenyl coa cis trans isomerization  cis dodec 3 enoyl CoA (23CTI2)
   Cis dodedec 3 enoyl CoAdodedecenoyl CoA n C121d3CoA -> Trans-Dodec-2-enoyl-CoA  (cytosol)
   Genes: k141_113_76

127. 3 hydroxyacyl CoA dehydrogenase  3 oxo  6Z  octadecenyl CoA (HACD27i)
   S 3 hydroxy 6Z octadecenyl CoA + NAD+ -> 3 oxo 6Z octadecenyl CoA + H+ + NADH  (cytosol)
   Genes: k141_113_76 or k141_206_69

128. Acetyl CoA C acyltransferase  cis hexadec 4 enoyl CoA (KAT27)
   3 oxo 6Z octadecenyl CoA + CoA -> Acetyl-CoA + Cis hexadec 4 enoyl CoA  (cytosol)
   Genes: k141_113_75 or k141_129_125

129. 3 hydroxyacyl CoA dehydrogenase  3 oxo  4Z  hexadecenyl CoA (HACD28i)
   S 3 hydroxy 4Z hexadecenyl CoA + NAD+ -> 3 oxo 4Z hexadecenyl CoA + H+ + NADH  (cytosol)
   Genes: k141_113_76 or k141_206_69

130. Acetyl CoA C acyltransferase  cis tetradec 2 enoyl CoA (KAT28)
   3 oxo 4Z hexadecenyl CoA + CoA -> Acetyl-CoA + Cis tetradec 2 enoyl CoATetradecenoyl CoA n C141 2Z CoA  (cytosol)
   Genes: k141_113_75 or k141_129_125

131. Cis trans enoyl CoA isomerase  cis tetradec 2 enoyl CoA (CTI1)
   Cis tetradec 2 enoyl CoATetradecenoyl CoA n C141 2Z CoA <-> Trans-Tetradec-2-enoyl-CoA  (cytosol)

132. 3 hydroxyacyl CoA dehydrogenase  3 oxo  9Z 12Z  octadec dienyl CoA (HACD29i)
   S 3 hydroxy 9Z 12Z octadecedienyl CoA + NAD+ -> 3 oxo 9Z 12Z octadec dienyl CoA + H+ + NADH  (cytosol)
   Genes: k141_113_76 or k141_206_69

133. Acetyl CoA C acyltransferase  cis cis hexadec 7 10 dienoyl CoA (KAT29)
   3 oxo 9Z 12Z octadec dienyl CoA + CoA -> Acetyl-CoA + Cis cis hexadec 7 10 dienoyl CoA  (cytosol)
   Genes: k141_113_75 or k141_129_125

134. 3 hydroxyacyl CoA dehydrogenase  3 oxo  7Z 10Z  hexadec dienyl CoA (HACD30i)
   3-hydroxy-(7Z,10Z)-hexadecadienoyl-CoA + NAD+ -> 3-oxo-(7Z,10Z)-hexadecadienoyl-CoA + H+ + NADH  (cytosol)
   Genes: k141_113_76 or k141_206_69

135. Acetyl CoA C acyltransferase  cis cis tetradec 5 8 dienoyl CoA (KAT30)
   3-oxo-(7Z,10Z)-hexadecadienoyl-CoA + CoA -> Acetyl-CoA + Cis cis tetradec 5 8 dienoyl CoA  (cytosol)
   Genes: k141_113_75 or k141_129_125

136. 3 hydroxyacyl CoA dehydrogenase  3 oxo  5Z 8Z  tetradec dienyl CoA (HACD31i)
   S 3 hydroxy 5Z 8Z tetradecedienyl CoA + NAD+ -> 3 oxo 5Z 8Z tetradec dienyl CoA + H+ + NADH  (cytosol)
   Genes: k141_113_76 or k141_206_69

137. Acetyl CoA C acyltransferase  cis cis dodedec 3 6 dienoyl CoA (KAT31)
   3 oxo 5Z 8Z tetradec dienyl CoA + CoA -> Acetyl-CoA + Cis cis dodedec 3 6 dienoyl CoA  (cytosol)
   Genes: k141_113_75 or k141_129_125

138. Cis trans isomerization  cis trans isomerization  3Z 6Z dodec dienoyl CoA (23CTI3)
   Cis cis dodedec 3 6 dienoyl CoA -> Trans cis dodedec 2 6 dienoyl CoA  (cytosol)
   Genes: k141_113_76

139. 3 hydroxyacyl CoA dehydrogenase  3 oxo  6Z  dodedecenyl CoA (HACD32i)
   S 3 hydroxy 6Z dodedecenyl CoA + NAD+ -> 3 oxo 6Z dodedecenyl CoA + H+ + NADH  (cytosol)
   Genes: k141_113_76 or k141_206_69

140. Acetyl CoA C acyltransferase  4 cis decenoyl CoA (KAT32)
   3 oxo 6Z dodedecenyl CoA + CoA -> Acetyl-CoA + 4 cis decenoyl CoA  (cytosol)
   Genes: k141_113_75 or k141_129_125

141. 3 hydroxyacyl CoA dehydrogenase  3 oxo  4Z  decenyl CoA (HACD33i)
   3 Hydroxy 4Z decenoyl CoA + NAD+ -> 3 oxo 4Z decenoyl CoA + H+ + NADH  (cytosol)
   Genes: k141_113_76 or k141_206_69

Genes: k141_113_76, k141_88_14, k141_227_37, k141_262_9, k141_60_45, k141_101_9, k141_106_25, k141_212_20, k141_78_17, k141_258_96, k141_201_17, k141_262_5, k141_262_7, k141_42_100, k141_78_20, k141_47_50, k141_206_69, k141_113_75, k141_129_125